Cardiolipin Biosynthesis CL(12:0/17:0/19:0/19:0) (SMP0190929)

Organism: Homo sapiens
Category: Metabolite Pathway / Metabolic

Description:
Cardiolipin (CL) is an important component of the inner mitochondrial membrane where it constitutes about 20% of the total lipid composition. It is essential for the optimal function of numerous enzymes that are involved in mitochondrial energy metabolism (Wikipedia). Cardiolipin biosynthesis occurs mainly in the mitochondria, but there also exists an alternative synthesis route for CDP-diacylglycerol that takes place in the endoplasmic reticulum. This second route may supplement this pathway. All membrane-localized enzymes are coloured dark green in the image. First, dihydroxyacetone phosphate (or glycerone phosphate) from glycolysis is used by the cytosolic enzyme glycerol-3-phosphate dehydrogenase [NAD(+)] to synthesize sn-glycerol 3-phosphate. Second, the mitochondrial outer membrane enzyme glycerol-3-phosphate acyltransferase esterifies an acyl-group to the sn-1 position of sn-glycerol 3-phosphate to form 1-acyl-sn-glycerol 3-phosphate (lysophosphatidic acid or LPA). Third, the enzyme 1-acyl-sn-glycerol-3-phosphate acyltransferase converts LPA into phosphatidic acid (PA or 1,2-diacyl-sn-glycerol 3-phosphate) by esterifying an acyl-group to the sn-2 position of the glycerol backbone. PA is then transferred to the inner mitochondrial membrane to continue cardiolipin synthesis. Fourth, magnesium-dependent phosphatidate cytidylyltransferase catalyzes the conversion of PA into CDP-diacylglycerol. Fifth, CDP-diacylglycerol--glycerol-3-phosphate 3-phosphatidyltransferase synthesizes phosphatidylglycerophosphate (PGP). Sixth, phosphatidylglycerophosphatase and protein-tyrosine phosphatase dephosphorylates PGP to form phosphatidylglycerol (PG). Last, cardiolipin synthase catalyzes the synthesis of cardiolipin by transferring a phosphatidyl group from a second CDP-diacylglycerol to PG. It requires a divalent metal cation cofactor.

Reactions among these elements:
1. Dihydroxyacetone phosphate + NADH => Glycerol 3-phosphate + NAD; catalyst: Glycerol-3-phosphate dehydrogenase [NAD(+)], cytoplasmic (GPD1)
2. Lauroyl-CoA + Glycerol 3-phosphate => Coenzyme A + LysoPA(12:0/0:0); catalyst: Glycerol-3-phosphate acyltransferase (GPAM), glycerol-3-phosphate acyltransferase

Proteins:
Glycerol-3-phosphate dehydrogenase [NAD(+)], cytoplasmic (GPD1, P21695); 1-Acyl-sn-glycerol-3-phosphate acyltransferase epsilon (AGPAT5, Q9NUQ2); Phosphatidate cytidylyltransferase 2 (CDS2, O95674); CDP-diacylglycerol--glycerol-3-phosphate 3-phosphatidyltransferase, mitochondrial (PGS1, Q32NB8); Phosphatidylglycerophosphatase and protein-tyrosine phosphatase 1 (PTPMT1, Q8WUK0); Cardiolipin synthase (CRLS1, Q9UJA2); Glycerol-3-phosphate acyltransferase

Genes in the diagram:
GPAM

Metabolites:
CDP-DG(19:0/19:0); Coenzyme A; Cytidine monophosphate; Cytidine triphosphate; Dihydroxyacetone phosphate; Glycerol 3-phosphate; Heptadecanoyl-CoA; Hydrogen Ion; Lauroyl-CoA; LysoPA(12:0/0:0); NAD; NADH; PG(16:0/16:0); Phosphate; Pyrophosphate; Water

References:
PMID 16678169, PMID 21173190, PMID 22409430, PMID 18238778, PMID 24549054, PMID 7772607, PMID 14702039, PMID 17974005